# Biosynthesis of secondary metabolites - Burkholderia mallei 6 (part 2 of 3)
KEGG pathway bmae01110
Organism: Burkholderia mallei 6 (Prokaryotes > Bacteria > Betaproteobacteria > Burkholderia)
Genes are placed on KEGG's reference pathway by orthology. The organism may not use every step.

[Lysine biosynthesis, DAP aminotransferase pathway, aspartate => lysine (module M00527, partly present)]
3. L-Aspartate 4-semialdehyde <=> (2S,4S)-4-Hydroxy-2,3,4,5-tetrahydrodipicolinate. L-Aspartate 4-semialdehyde + Pyruvate <=> (2S,4S)-4-Hydroxy-2,3,4,5-tetrahydrodipicolinate + H2O (R10147, EC 4.3.3.7). Catalysed by 4-hydroxy-tetrahydrodipicolinate synthase: dapA (DM78_1975), DM78_2529.
4. (2S,4S)-4-Hydroxy-2,3,4,5-tetrahydrodipicolinate <=> 2,3,4,5-Tetrahydrodipicolinate. 2,3,4,5-Tetrahydrodipicolinate + NAD+ + H2O <=> (2S,4S)-4-Hydroxy-2,3,4,5-tetrahydrodipicolinate + NADH + H+ (R04198, EC 1.17.1.8). Catalysed by 4-hydroxy-tetrahydrodipicolinate reductase: dapB (DM78_630). Alternatively: 2,3,4,5-Tetrahydrodipicolinate + NADP+ + H2O <=> (2S,4S)-4-Hydroxy-2,3,4,5-tetrahydrodipicolinate + NADPH + H+ (R04199, EC 1.17.1.8). Catalysed by 4-hydroxy-tetrahydrodipicolinate reductase: dapB.
5. 2,3,4,5-Tetrahydrodipicolinate <=> LL-2,6-Diaminoheptanedioate. Reaction R07613. No gene is listed for this step.
6. LL-2,6-Diaminoheptanedioate <=> meso-2,6-Diaminoheptanedioate (R02735, EC 5.1.1.7). Catalysed by diaminopimelate epimerase: dapF (DM78_2733).
7. meso-2,6-Diaminoheptanedioate <=> L-Lysine. meso-2,6-Diaminoheptanedioate <=> L-Lysine + CO2 (R00451, EC 4.1.1.20). Catalysed by diaminopimelate decarboxylase: DM78_3001, lysA (DM78_3112), DM78_4039.

[Ornithine-ammonia cycle (module M00978, partly present)]
1. Ammonia <=> L-Glutamine. ATP + L-Glutamate + Ammonia <=> ADP + Orthophosphate + L-Glutamine (R00253, EC 6.3.1.2). Catalysed by glutamine synthetase: DM78_1237, glnA (DM78_2042).
2. L-Glutamine <=> Carbamoyl phosphate. 2 ATP + L-Glutamine + HCO3- + H2O <=> 2 ADP + Orthophosphate + L-Glutamate + Carbamoyl phosphate (R00575, EC 6.3.5.5). Catalysed by carbamoyl-phosphate synthase large subunit: carB (DM78_2240); carbamoyl-phosphate synthase small subunit: carA (DM78_2242).
3. Carbamoyl phosphate <=> L-Citrulline. Carbamoyl phosphate + L-Ornithine <=> Orthophosphate + L-Citrulline (R01398, EC 2.1.3.3). Catalysed by ornithine carbamoyltransferase: argF (DM78_1478), argF (DM78_225).
4. L-Citrulline <=> N-(L-Arginino)succinate. ATP + L-Citrulline + L-Aspartate <=> AMP + Diphosphate + N-(L-Arginino)succinate (R01954, EC 6.3.4.5). Catalysed by argininosuccinate synthase: argG (DM78_1592), argG (DM78_2889).
5. N-(L-Arginino)succinate <=> L-Arginine. N-(L-Arginino)succinate <=> Fumarate + L-Arginine (R01086, EC 4.3.2.1). Catalysed by argininosuccinate lyase: argH (DM78_1295), DM78_1586, argH (DM78_1591), DM78_1927.
6. L-Arginine <=> CO2 + Ammonia. Reaction R13308. No gene is listed for this step.

[C10-C20 isoprenoid biosynthesis, bacteria (module M00364, partly present)]
1. Dimethylallyl diphosphate + Isopentenyl diphosphate <=> Geranyl diphosphate. Dimethylallyl diphosphate + Isopentenyl diphosphate <=> Diphosphate + Geranyl diphosphate (R01658, EC 2.5.1.1). Catalysed by farnesyl diphosphate synthase: DM78_4347.
2. Geranyl diphosphate + Isopentenyl diphosphate <=> trans,trans-Farnesyl diphosphate. Geranyl diphosphate + Isopentenyl diphosphate <=> Diphosphate + trans,trans-Farnesyl diphosphate (R02003, EC 2.5.1.10). Catalysed by farnesyl diphosphate synthase: DM78_4347.
3. trans,trans-Farnesyl diphosphate + Isopentenyl diphosphate <=> Geranylgeranyl diphosphate. Reaction R02061. No gene is listed for this step.

[Further reactions]
trans,trans-Farnesyl diphosphate <=> Presqualene diphosphate. 2 trans,trans-Farnesyl diphosphate <=> Diphosphate + Presqualene diphosphate (R00702, EC 2.5.1.21). Catalysed by farnesyl-diphosphate farnesyltransferase: DM78_4853.
Presqualene diphosphate <=> Squalene. Presqualene diphosphate + NADPH + H+ <=> Diphosphate + Squalene + NADP+ (R02872, EC 2.5.1.21). Catalysed by farnesyl-diphosphate farnesyltransferase: DM78_4853.
3-Oxo-OPC8-CoA <=> OPC6-CoA. OPC6-CoA + Acetyl-CoA <=> CoA + 3-Oxo-OPC8-CoA (R07891, EC 2.3.1.16). Catalysed by acetyl-CoA acyltransferase: DM78_1761, DM78_391.
3-Oxo-OPC6-CoA <=> OPC4-CoA. OPC4-CoA + Acetyl-CoA <=> CoA + 3-Oxo-OPC6-CoA (R07895, EC 2.3.1.16). Catalysed by acetyl-CoA acyltransferase: DM78_1761, DM78_391.
3-Oxo-OPC4-CoA <=> (+)-7-Isojasmonic acid CoA. (+)-7-Isojasmonic acid CoA + Acetyl-CoA <=> CoA + 3-Oxo-OPC4-CoA (R07899, EC 2.3.1.16). Catalysed by acetyl-CoA acyltransferase: DM78_1761, DM78_391.
Geranylgeranyl diphosphate <=> Prephytoene diphosphate. 2 Geranylgeranyl diphosphate <=> Diphosphate + Prephytoene diphosphate (R02065, EC 2.5.1.32). Catalysed by 15-cis-phytoene synthase: hpnD (DM78_1799).
Prephytoene diphosphate <=> 15-cis-Phytoene. Prephytoene diphosphate <=> Diphosphate + 15-cis-Phytoene (R04218, EC 2.5.1.32). Catalysed by 15-cis-phytoene synthase: hpnD.
Acetyl-CoA <=> Acetoacetyl-CoA. 2 Acetyl-CoA <=> CoA + Acetoacetyl-CoA (R00238, EC 2.3.1.16, 2.3.1.9). Catalysed by acetyl-CoA C-acetyltransferase: DM78_13, DM78_1648, DM78_1653, DM78_1761, DM78_2845; acetyl-CoA acyltransferase: DM78_1761, DM78_391.
trans-Anhydromevalonate 5-phosphate <=> Isopentenyl phosphate. trans-Anhydromevalonate 5-phosphate <=> Isopentenyl phosphate + CO2 (R12895, EC 4.1.1.126). Catalysed by flavin prenyltransferase: DM78_3560.
5-Methylphenazine-1-carboxylate <=> Pyocyanine. 5-Methylphenazine-1-carboxylate + NADH + Oxygen <=> Pyocyanine + NAD+ + CO2 + H2O (R11346, EC 1.14.13.218). Catalysed by 5-methylphenazine-1-carboxylate 1-monooxygenase: DM78_4291.
2-Phosphoglycolate <=> Glycolate. 2-Phosphoglycolate + H2O <=> Glycolate + Orthophosphate (R01334, EC 3.1.3.18). Catalysed by phosphoglycolate phosphatase: gph (DM78_3591).
Glycolate + Oxygen <=> Glyoxylate + Hydrogen peroxide (R00475, EC 1.1.3.15). Catalysed by glycolate dehydrogenase FAD-linked subunit: DM78_593; glycolate dehydrogenase FAD-binding subunit: DM78_592; glycolate dehydrogenase iron-sulfur subunit: DM78_591.
Hydrogen peroxide <=> Oxygen. 2 Hydrogen peroxide <=> Oxygen + 2 H2O (R00009, EC 1.11.1.6). Catalysed by catalase: DM78_3880.
Glyoxylate + L-Glutamate <=> 2-Oxoglutarate + Glycine. Glycine + 2-Oxoglutarate <=> Glyoxylate + L-Glutamate (R00372, EC 2.6.1.-). Catalysed by 2-aminoadipate transaminase: DM78_2488, DM78_3395.
Glycine <=> L-Serine. 5,10-Methylenetetrahydrofolate + Glycine + H2O <=> Tetrahydrofolate + L-Serine (R00945, EC 2.1.2.1). Catalysed by glycine hydroxymethyltransferase: DM78_2643, glyA2 (DM78_3530).
Hydroxypyruvate <=> D-Glycerate. D-Glycerate + NAD+ <=> Hydroxypyruvate + NADH + H+ (R01388, EC 1.1.1.81). Catalysed by glyoxylate/hydroxypyruvate/2-ketogluconate reductase: DM78_1109.
Hydroxypyruvate <=> D-Glycerate. D-Glycerate + NADP+ <=> Hydroxypyruvate + NADPH + H+ (R01392, EC 1.1.1.79, 1.1.1.81). Catalysed by glyoxylate/hydroxypyruvate/2-ketogluconate reductase: DM78_1109.
Glycine <=> Ammonia. Glycine + Tetrahydrofolate + NAD+ <=> 5,10-Methylenetetrahydrofolate + Ammonia + CO2 + NADH + H+ (R01221, EC 1.4.1.27). Catalysed by glycine cleavage system P protein (glycine dehydrogenase): gcvP (DM78_32); dihydrolipoyl dehydrogenase: lpdA (DM78_1603), lpdA (DM78_2018), lpdA (DM78_4390); glycine cleavage system T protein (aminomethyltransferase): gcvT (DM78_30); glycine cleavage system H protein: gcvH (DM78_31).
Demethylmenaquinol <=> Menaquinol. Demethylmenaquinol + S-Adenosyl-L-methionine <=> Menaquinol + S-Adenosyl-L-homocysteine (R09736, EC 2.1.1.163). Catalysed by demethylmenaquinone methyltransferase / 2-methoxy-6-polyprenyl-1,4-benzoquinol methylase: DM78_404.
3,4-Dihydroxy-L-phenylalanine <=> 4,5-seco-Dopa. 3,4-Dihydroxy-L-phenylalanine + Oxygen <=> 4,5-seco-Dopa (R08836, EC 1.13.11.-). Catalysed by 4,5-DOPA dioxygenase extradiol: DM78_3559.
D-Fructose 6-phosphate <=> D-Mannose 6-phosphate. D-Mannose 6-phosphate <=> D-Fructose 6-phosphate (R00772, EC 5.3.1.8). Catalysed by mannose-1-phosphate guanylyltransferase / mannose-6-phosphate isomerase: DM78_2681, DM78_4698, DM78_504.
D-Mannose 6-phosphate <=> D-Mannose 1-phosphate (R01818, EC 5.4.2.8). Catalysed by phosphomannomutase / phosphoglucomutase: DM78_888.
D-Mannose 1-phosphate <=> GDP-mannose. GTP + D-Mannose 1-phosphate <=> Diphosphate + GDP-mannose (R00885, EC 2.7.7.13). Catalysed by mannose-1-phosphate guanylyltransferase / mannose-6-phosphate isomerase: DM78_2681, DM78_4698, DM78_504.
Isopenicillin N <=> Penicillin N (R04147, EC 5.1.1.17). Catalysed by isopenicillin-N epimerase: DM78_3245.
Tetracycline <=> Chlortetracycline. Tetracycline + FADH2 + Cl- + Oxygen + H+ <=> Chlortetracycline + FAD + 2 H2O (R11478, EC 1.14.19.49). Catalysed by tetracycline 7-halogenase / FADH2 O2-dependent halogenase: DM78_3855.
Uroporphyrinogen III <=> Precorrin 2. 2 S-Adenosyl-L-methionine + Uroporphyrinogen III <=> 2 S-Adenosyl-L-homocysteine + Precorrin 2 (R03194, EC 2.1.1.107). Catalysed by uroporphyrin-III C-methyltransferase: cobA (DM78_1248), cobA (DM78_3796); uroporphyrinogen III methyltransferase / synthase: DM78_2081.
Anthraniloyl-CoA <=> 2-Methylquinolin-4-ol. Anthraniloyl-CoA + 2 Malonyl-CoA <=> 2-Methylquinolin-4-ol + 3 CO2 + 3 CoA (R12049, EC 2.3.1.-). Catalysed by acyl carrier protein: acpP (DM78_1129), DM78_803.
Indoleglycerol phosphate <=> Indole. Indoleglycerol phosphate <=> Indole + D-Glyceraldehyde 3-phosphate (R02340, EC 4.2.1.20). Catalysed by tryptophan synthase alpha chain: trpA; tryptophan synthase beta chain: trpB.
L-Methionine <=> S-Adenosyl-L-methionine. Orthophosphate + Diphosphate + S-Adenosyl-L-methionine <=> ATP + L-Methionine + H2O (R00177, EC 2.5.1.6). Catalysed by S-adenosylmethionine synthetase: metK (DM78_2735).
L-4-Hydroxyphenylglycine + L-Arginine + L-Serine <=> Nocardicin G. 5 ATP + 3 L-4-Hydroxyphenylglycine + L-Arginine + L-Serine + H2O <=> 5 AMP + 5 Diphosphate + Nocardicin G + L-4-Hydroxyphenylglycyl-L-arginine (R10880). Catalysed by MbtH protein: DM78_1436, DM78_1497, mbtH (DM78_3820).
L-Serine <=> O-Acetyl-L-serine. L-Serine + Acetyl-CoA <=> O-Acetyl-L-serine + CoA (R00586, EC 2.3.1.30). Catalysed by serine O-acetyltransferase: cysE (DM78_1964), DM78_3647, DM78_4532.
Monodechloroaminopyrrolnitrin <=> Aminopyrrolnitrin. Monodechloroaminopyrrolnitrin + FADH2 + Cl- + Oxygen + H+ <=> Aminopyrrolnitrin + FAD + 2 H2O (R11106, EC 1.14.19.-). Catalysed by tetracycline 7-halogenase / FADH2 O2-dependent halogenase: DM78_3855.
Prephenate <=> L-Arogenate. Oxaloacetate + L-Arogenate <=> L-Aspartate + Prephenate (R01731, EC 2.6.1.57). Catalysed by aromatic-amino-acid transaminase: tyrB, DM78_3971.
L-Arogenate <=> L-Phenylalanine. L-Arogenate <=> L-Phenylalanine + H2O + CO2 (R00691, EC 4.2.1.51, 4.2.1.91). Catalysed by cyclohexadienyl dehydratase: pheC; chorismate mutase / prephenate dehydratase: pheA.
3-Dehydroshikimate <=> 3,4-Dihydroxybenzoate. 3-Dehydroshikimate <=> 3,4-Dihydroxybenzoate + H2O (R01627, EC 4.2.1.118). Catalysed by 3-dehydroshikimate dehydratase: DM78_4003.
L-Glutamate + L-Cysteine => gamma-L-Glutamyl-L-cysteine. ATP + L-Glutamate + L-Cysteine <=> ADP + Orthophosphate + gamma-L-Glutamyl-L-cysteine (R00894, EC 6.3.2.2). Catalysed by glutamate---cysteine ligase: gshA (DM78_2956), gshA (DM78_468).
L-Histidine => Hercynine. L-Histidine + 3 S-Adenosyl-L-methionine + H+ <=> Hercynine + 3 S-Adenosyl-L-homocysteine (R01169, EC 2.1.1.44). Catalysed by L-histidine Nalpha-methyltransferase: egtD (DM78_3474).
trans,trans-Farnesyl diphosphate <=> di-trans,poly-cis-Undecaprenyl diphosphate. trans,trans-Farnesyl diphosphate + 8 Isopentenyl diphosphate <=> di-trans,poly-cis-Undecaprenyl diphosphate + 8 Diphosphate (R06447, EC 2.5.1.31). Catalysed by undecaprenyl diphosphate synthase: uppS (DM78_1866).
trans,trans-Farnesyl diphosphate <=> all-trans-Octaprenyl diphosphate. trans,trans-Farnesyl diphosphate + 5 Isopentenyl diphosphate <=> all-trans-Octaprenyl diphosphate + 5 Diphosphate (R09248, EC 2.5.1.90). Catalysed by octaprenyl-diphosphate synthase: DM78_698.
S-Farnesyl protein <=> Protein C-terminal S-farnesyl-L-cysteine. S-Farnesyl protein + H2O <=> Protein C-terminal S-farnesyl-L-cysteine + Peptide (R09845, EC 3.4.24.84). Catalysed by STE24 endopeptidase: DM78_1076.
Acyl-carrier protein + Malonyl-CoA <=> Malonyl-[acyl-carrier protein]. Malonyl-CoA + Acyl-carrier protein <=> CoA + Malonyl-[acyl-carrier protein] (R01626, EC 2.3.1.39). Catalysed by [acyl-carrier-protein] S-malonyltransferase: fabD (DM78_1127), mdcH (DM78_2260).
Acetyl-CoA <=> Malonyl-CoA. ATP + Acetyl-CoA + HCO3- <=> ADP + Orthophosphate + Malonyl-CoA (R00742, EC 6.4.1.2). Catalysed by acetyl-CoA carboxylase, biotin carboxylase subunit: accC (DM78_4821), accC (DM78_674); acetyl-CoA carboxylase carboxyl transferase subunit alpha: accA (DM78_1957); acetyl-CoA carboxylase carboxyl transferase subunit beta: accD (DM78_4225); acetyl-CoA carboxylase biotin carboxyl carrier protein: DM78_4822, accB (DM78_673).
Acetaldehyde <=> Acetate. Acetaldehyde + NAD+ + H2O <=> Acetate + NADH + H+ (R00710, EC 1.2.1.3). Catalysed by aldehyde dehydrogenase (NAD+): DM78_1638, DM78_2077.
Acetate <=> Acetyl-CoA. ATP + Acetate + CoA <=> AMP + Diphosphate + Acetyl-CoA (R00235, EC 6.2.1.1). Catalysed by acetyl-CoA synthetase: DM78_2206, acs (DM78_4902).
Propanoyl-CoA + Acetyl-CoA <=> 2-Methylacetoacetyl-CoA. Propanoyl-CoA + Acetyl-CoA <=> CoA + 2-Methylacetoacetyl-CoA (R00927, EC 2.3.1.16). Catalysed by acetyl-CoA acyltransferase: DM78_1761, DM78_391.
cis-beta-D-Glucosyl-2-hydroxycinnamate <=> cis-2-Hydroxycinnamate. cis-beta-D-Glucosyl-2-hydroxycinnamate + H2O <=> cis-2-Hydroxycinnamate + D-Glucose (R04998, EC 3.2.1.21). Catalysed by beta-glucosidase: DM78_4180, DM78_4181.
Acetaldehyde <=> Acetate. Acetaldehyde + NADP+ + H2O <=> Acetate + NADPH + H+ (R00711, EC 1.2.1.-). Catalysed by aldehyde dehydrogenase: acoD (DM78_39).
Malonyl-CoA <=> Dodecanoyl-[acyl-carrier protein]. Malonyl-CoA + Acetyl-CoA <=> Dodecanoyl-[acyl-carrier protein] (R11671). Catalysed by 3-oxoacyl-[acyl-carrier protein] reductase: fabG (DM78_1128), DM78_2078, DM78_2423, DM78_3287, DM78_3808; enoyl-[acyl-carrier protein] reductase I: fabI (DM78_1918), DM78_3483; [acyl-carrier-protein] S-malonyltransferase: fabD, mdcH.
Phosphoenolpyruvate + Glycerone <=> Pyruvate + Glycerone phosphate (R01012, EC 2.7.1.121). Catalysed by phosphoenolpyruvate---glycerone phosphotransferase subunit DhaK: DM78_4884.
Pyruvate <=> Phosphoenolpyruvate. ATP + Pyruvate + H2O <=> AMP + Phosphoenolpyruvate + Orthophosphate (R00199, EC 2.7.9.2). Catalysed by pyruvate, water dikinase: ppsA (DM78_1850).
Pyruvate <=> Phosphoenolpyruvate. ATP + Pyruvate <=> ADP + Phosphoenolpyruvate (R00200, EC 2.7.1.40). Catalysed by pyruvate kinase: pyk (DM78_301).
Pyruvate <=> Acetyl-CoA. Pyruvate + CoA + NAD+ <=> Acetyl-CoA + CO2 + NADH + H+ (R00209, EC 1.2.1.104). Catalysed by pyruvate dehydrogenase E1 component: aceE (DM78_2020), aceE (DM78_4242); dihydrolipoyl dehydrogenase: lpdA; pyruvate dehydrogenase E2 component (dihydrolipoyllysine-residue acetyltransferase): aceF (DM78_2019).
Oxaloacetate <=> Phosphoenolpyruvate. GTP + Oxaloacetate <=> GDP + Phosphoenolpyruvate + CO2 (R00431, EC 4.1.1.32). Catalysed by phosphoenolpyruvate carboxykinase (GTP): DM78_2272.
Oxaloacetate <=> Phosphoenolpyruvate. ITP + Oxaloacetate <=> IDP + Phosphoenolpyruvate + CO2 (R00726, EC 4.1.1.32). Catalysed by phosphoenolpyruvate carboxykinase (GTP): DM78_2272.
4-Coumarate <=> 4-Hydroxystyrene. 4-Coumarate <=> 4-Hydroxystyrene + CO2 (R02952, EC 4.1.1.102). Catalysed by flavin prenyltransferase: DM78_3560.
Feruloyl-CoA <=> 4-Hydroxy-3-methoxyphenyl-beta-hydroxypropanoyl-CoA. Feruloyl-CoA + H2O <=> 4-Hydroxy-3-methoxyphenyl-beta-hydroxypropanoyl-CoA (R05772, EC 4.1.2.61). Catalysed by feruloyl-CoA hydratase/lyase: DM78_3189.
4-Hydroxy-3-methoxyphenyl-beta-hydroxypropanoyl-CoA <=> 4-Hydroxy-3-methoxy-benzaldehyde. 4-Hydroxy-3-methoxyphenyl-beta-hydroxypropanoyl-CoA <=> 4-Hydroxy-3-methoxy-benzaldehyde + Acetyl-CoA (R05773, EC 4.1.2.61). Catalysed by feruloyl-CoA hydratase/lyase: DM78_3189.
Sinapyl alcohol <=> Syringyl lignin (R03919, EC 1.11.1.21). Catalysed by catalase-peroxidase: katG (DM78_571).
L-Tyrosine <=> 3-(4-Hydroxyphenyl)pyruvate. L-Tyrosine + 2-Oxoglutarate <=> 3-(4-Hydroxyphenyl)pyruvate + L-Glutamate (R00734, EC 2.6.1.57, 2.6.1.9). Catalysed by histidinol-phosphate aminotransferase: hisC, DM78_1500; aromatic-amino-acid transaminase: tyrB, DM78_3971.
Coniferyl alcohol <=> Guaiacyl lignin (R02596, EC 1.11.1.21). Catalysed by catalase-peroxidase: katG.
4-Coumaryl alcohol <=> p-Hydroxyphenyl lignin (R04007, EC 1.11.1.21). Catalysed by catalase-peroxidase: katG.
Dimethylallyl diphosphate <=> tRNA containing 6-isopentenyladenosine. Dimethylallyl diphosphate + tRNA adenine <=> Diphosphate + tRNA containing 6-isopentenyladenosine (R01122, EC 2.5.1.75). Catalysed by tRNA dimethylallyltransferase: miaA (DM78_2686).
Dimethylallyl diphosphate <=> 1-Hydroxy-2-methyl-2-butenyl 4-diphosphate. Dimethylallyl diphosphate + 2 Oxidized ferredoxin + H2O <=> 1-Hydroxy-2-methyl-2-butenyl 4-diphosphate + 2 Reduced ferredoxin + 2 H+ (R08210, EC 1.17.7.4). Catalysed by 4-hydroxy-3-methylbut-2-en-1-yl diphosphate reductase: ispH.
Menaquinone <=> Menaquinol. Menaquinone + H+ + NADH <=> Menaquinol + NAD+ (R02964, EC 1.6.5.2). Catalysed by NAD(P)H dehydrogenase (quinone): DM78_4812; NAD(P)H dehydrogenase (quinone): wrbA (DM78_2123), DM78_3046.
Phenazine-1-carboxylate <=> 1-Hydroxyphenazine. Phenazine-1-carboxylate + NADH + Oxygen + H+ <=> 1-Hydroxyphenazine + NAD+ + CO2 + H2O (R11578, EC 1.14.13.218). Catalysed by 5-methylphenazine-1-carboxylate 1-monooxygenase: DM78_4291.
Phylloquinol <=> Phylloquinone. Phylloquinone + NADH + H+ <=> Phylloquinol + NAD+ (R03816, EC 1.6.5.2). Catalysed by NAD(P)H dehydrogenase (quinone): DM78_4812; NAD(P)H dehydrogenase (quinone): wrbA, DM78_3046.
L-Valine <=> 3-Methyl-2-oxobutanoic acid. L-Valine + Pyruvate <=> 3-Methyl-2-oxobutanoic acid + L-Alanine (R01215, EC 2.6.1.66). Catalysed by alanine-synthesizing transaminase: DM78_1714.
2-Oxoglutarate <=> Succinyl-CoA. 2-Oxoglutarate + CoA + NAD+ <=> Succinyl-CoA + CO2 + NADH + H+ (R08549, EC 1.2.1.105). Catalysed by 2-oxoglutarate dehydrogenase E1 component: sucA (DM78_1605); dihydrolipoyl dehydrogenase: lpdA; 2-oxoglutarate dehydrogenase E2 component (dihydrolipoamide succinyltransferase): sucB (DM78_1604).
L-Glutamate <=> 2-Oxoglutarate. 2 L-Glutamate + NADP+ <=> L-Glutamine + 2-Oxoglutarate + NADPH + H+ (R00114, EC 1.4.1.13). Catalysed by glutamate synthase (NADPH) large chain: DM78_128; glutamate synthase (NADPH) small chain: gltD (DM78_129).
L-Glutamate <=> L-Glutamyl 5-phosphate. ATP + L-Glutamate <=> ADP + L-Glutamyl 5-phosphate (R00239, EC 2.7.2.11). Catalysed by glutamate 5-kinase: proB (DM78_694).
L-Glutamate <=> N-Acetyl-L-glutamate. Acetyl-CoA + L-Glutamate <=> CoA + N-Acetyl-L-glutamate (R00259, EC 2.3.1.1). Catalysed by glutamate N-acetyltransferase / amino-acid N-acetyltransferase: argJ (DM78_714); amino-acid N-acetyltransferase: argA (DM78_2049).
N-Acetyl-L-glutamate <=> N-Acetyl-L-glutamate 5-phosphate. ATP + N-Acetyl-L-glutamate <=> ADP + N-Acetyl-L-glutamate 5-phosphate (R02649, EC 2.7.2.8). Catalysed by acetylglutamate kinase: argB (DM78_2721).
L-Glutamate + L-Aspartate 4-semialdehyde <=> 2-Oxoglutarate + L-2,4-Diaminobutanoate (R06977, EC 2.6.1.76). Catalysed by diaminobutyrate-2-oxoglutarate transaminase: DM78_3011, DM78_4159.
Uroporphyrinogen I <=> Coproporphyrinogen I. Uroporphyrinogen I <=> Coproporphyrinogen I + 4 CO2 (R04972, EC 4.1.1.37). Catalysed by uroporphyrinogen decarboxylase: hemE.
Coproporphyrinogen III <=> Coproporphyrin III. Coproporphyrinogen III + 3 Oxygen <=> Coproporphyrin III + 3 Hydrogen peroxide (R04178, EC 1.3.3.15). Catalysed by protoporphyrinogen/coproporphyrinogen III oxidase: DM78_3724.
Protoporphyrin <=> Magnesium protoporphyrin. ATP + Protoporphyrin + Magnesium cation + H2O <=> ADP + Orthophosphate + Magnesium protoporphyrin + 2 H+ (R03877, EC 6.6.1.1). Catalysed by magnesium chelatase subunit I: DM78_1455.
Heme <=> Heme O. Heme + H2O + trans,trans-Farnesyl diphosphate <=> Heme O + Diphosphate (R07411, EC 2.5.1.141). Catalysed by heme o synthase: cyoE (DM78_2931).
Heme O <=> Heme A. Heme O + H2O + 2 Acceptor <=> Heme A + 2 Reduced acceptor (R07412, EC 1.17.99.9). Catalysed by heme a synthase: DM78_2932.
Heme <=> Biliverdin-IX-delta. Heme + 3 Reduced acceptor + 3 Oxygen <=> Biliverdin-IX-delta + CO + Fe2+ + 3 Acceptor + 3 H2O (R11816, EC 1.14.99.58). Catalysed by heme oxygenase (biliverdin-IX-beta and delta-forming): DM78_850.
3-Phospho-D-glycerate <=> 3-Phospho-D-glyceroyl phosphate. ATP + 3-Phospho-D-glycerate <=> ADP + 3-Phospho-D-glyceroyl phosphate (R01512, EC 2.7.2.3). Catalysed by phosphoglycerate kinase: DM78_302.
3-Phospho-D-glycerate <=> 3-Phosphonooxypyruvate. 3-Phospho-D-glycerate + NAD+ <=> 3-Phosphonooxypyruvate + NADH + H+ (R01513, EC 1.1.1.95). Catalysed by D-3-phosphoglycerate dehydrogenase / 2-oxoglutarate reductase: DM78_450.
L-Serine <=> Pyruvate. L-Serine <=> Pyruvate + Ammonia (R00220, EC 4.3.1.17, 4.3.1.19). Catalysed by L-serine dehydratase: DM78_34; threonine dehydratase: psdht (DM78_1812), ilvA (DM78_3723), ilvA (DM78_408).
L-Serine <=> O-Phospho-L-serine. O-Phospho-L-serine + H2O <=> L-Serine + Orthophosphate (R00582, EC 3.1.3.3). Catalysed by phosphoserine phosphatase: serB (DM78_1645).
O-Phospho-L-serine <=> 3-Phosphonooxypyruvate. O-Phospho-L-serine + 2-Oxoglutarate <=> 3-Phosphonooxypyruvate + L-Glutamate (R04173, EC 2.6.1.52). Catalysed by phosphoserine aminotransferase: serC (DM78_1037), serC (DM78_1932).
L-Cystathionine <=> L-Homocysteine. L-Cystathionine + H2O <=> L-Homocysteine + Ammonia + Pyruvate (R01286, EC 4.4.1.13). Catalysed by cysteine-S-conjugate beta-lyase: metC (DM78_1646).
L-Homocysteine <=> L-Methionine. 5-Methyltetrahydrofolate + L-Homocysteine <=> Tetrahydrofolate + L-Methionine (R00946, EC 2.1.1.13). Catalysed by 5-methyltetrahydrofolate--homocysteine methyltransferase: metH (DM78_2892), DM78_2893.
2-(2'-Methylthio)ethylmalic acid <=> 3-(2'-Methylthio)ethylmalic acid (R08620, EC 4.2.1.170). Catalysed by 3-isopropylmalate/(R)-2-methylmalate dehydratase large subunit: leuC.
2-Oxo-5-methylthiopentanoic acid <=> Homomethionine. 2-Oxo-5-methylthiopentanoic acid + L-Amino acid <=> Homomethionine + 2-Oxo acid (R08622, EC 2.6.1.-). Catalysed by branched-chain amino acid aminotransferase: ilvE.
L-Homocysteine <=> L-Methionine. 5-Methyltetrahydropteroyltri-L-glutamate + L-Homocysteine <=> Tetrahydropteroyltri-L-glutamate + L-Methionine (R04405, EC 2.1.1.14). Catalysed by 5-methyltetrahydropteroyltriglutamate--homocysteine methyltransferase: metE (DM78_1004).
D-Glycerate <=> 2-Phospho-D-glycerate. D-Glycerate + ATP <=> 2-Phospho-D-glycerate + ADP (R08572, EC 2.7.1.165). Catalysed by glycerate 2-kinase: DM78_1788.
2-Phospho-D-glycerate <=> Phosphoenolpyruvate. 2-Phospho-D-glycerate <=> Phosphoenolpyruvate + H2O (R00658, EC 4.2.1.11). Catalysed by enolase 1/2/3: eno (DM78_1987).
2-Phospho-D-glycerate <=> 3-Phospho-D-glycerate (R01518, EC 5.4.2.11). Catalysed by 2,3-bisphosphoglycerate-dependent phosphoglycerate mutase: gpmA (DM78_2950); 2,3-bisphosphoglycerate-dependent phosphoglycerate mutase: DM78_532.
Ammonia <=> Carbamoyl phosphate. ATP + Ammonia + HCO3- <=> ADP + Carbamoyl phosphate + H2O (R00150, EC 2.7.2.2). Catalysed by carbamate kinase: arcC (DM78_1477).
Ammonia <=> L-Glutamine. L-Glutamine + H2O <=> L-Glutamate + Ammonia (R00256, EC 6.3.5.5). Catalysed by carbamoyl-phosphate synthase large subunit: carB; carbamoyl-phosphate synthase small subunit: carA.
L-Proline <=> (S)-1-Pyrroline-5-carboxylate. L-Proline + NAD+ <=> (S)-1-Pyrroline-5-carboxylate + NADH + H+ (R01248, EC 1.5.1.2). Catalysed by pyrroline-5-carboxylate reductase: proC (DM78_589).
L-Proline <=> (S)-1-Pyrroline-5-carboxylate. L-Proline + NADP+ <=> (S)-1-Pyrroline-5-carboxylate + NADPH + H+ (R01251, EC 1.5.1.2). Catalysed by pyrroline-5-carboxylate reductase: proC.
L-Proline <=> (S)-1-Pyrroline-5-carboxylate. L-Proline + Quinone <=> (S)-1-Pyrroline-5-carboxylate + Hydroquinone (R01253, EC 1.5.5.2). Catalysed by RHH-type transcriptional regulator, proline utilization regulon repressor / proline dehydrogenase / delta 1-pyrroline-5-carboxylate dehydrogenase: DM78_94.
ATP + Glycerol <=> ADP + sn-Glycerol 3-phosphate (R00847, EC 2.7.1.30). Catalysed by glycerol kinase: glpK (DM78_353).
Links 1-Acylglycerol and Glycerol. 1-Acylglycerol + H2O <=> Glycerol + Fatty acid (R01351, EC 3.1.1.23). Catalysed by acylglycerol lipase: DM78_1052.
Links D-Glyceraldehyde and D-Glycerate. D-Glyceraldehyde + NAD+ + H2O <=> D-Glycerate + NADH + H+ (R01752, EC 1.2.1.3). Catalysed by aldehyde dehydrogenase (NAD+): DM78_1638, DM78_2077.
Links Triacylglycerol and 1,2-Diacyl-sn-glycerol. Triacylglycerol + H2O <=> 1,2-Diacyl-sn-glycerol + Fatty acid (R02250, EC 3.1.1.3). Catalysed by triacylglycerol lipase: lipA (DM78_4255), lip (DM78_4609).
CDP-diacylglycerol <=> Phosphatidylserine. CDP-diacylglycerol + L-Serine <=> CMP + Phosphatidylserine (R01800, EC 2.7.8.8). Catalysed by CDP-diacylglycerol---serine O-phosphatidyltransferase: pssA (DM78_2386).
Phosphatidylserine <=> Phosphatidylethanolamine. Phosphatidylserine <=> Phosphatidylethanolamine + CO2 (R02055, EC 4.1.1.65). Catalysed by phosphatidylserine decarboxylase: DM78_2387, DM78_4380.
Phosphatidate <=> CDP-diacylglycerol. CTP + Phosphatidate <=> Diphosphate + CDP-diacylglycerol (R01799, EC 2.7.7.41). Catalysed by phosphatidate cytidylyltransferase: DM78_1865.
Phosphatidate <=> 1-Acyl-sn-glycerol 3-phosphate. Phosphatidate + CoA <=> 1-Acyl-sn-glycerol 3-phosphate + Acyl-CoA (R02241, EC 2.3.1.51). Catalysed by 1-acyl-sn-glycerol-3-phosphate acyltransferase: DM78_2571, DM78_375.
Phosphatidylcholine <=> 1,2-Diacyl-sn-glycerol. Phosphatidylcholine + H2O <=> 1,2-Diacyl-sn-glycerol + Choline phosphate (R01312, EC 3.1.4.3). Catalysed by phospholipase C: DM78_1170, DM78_1330, DM78_3175, DM78_3682.
1,2-Diacyl-sn-glycerol <=> Phosphatidate. ATP + 1,2-Diacyl-sn-glycerol <=> ADP + Phosphatidate (R02240, EC 2.7.1.107). Catalysed by diacylglycerol kinase (ATP): DM78_2397.
Phosphatidylethanolamine <=> 1,2-Diacyl-sn-glycerol. Phosphatidylethanolamine + H2O <=> 1,2-Diacyl-sn-glycerol + Ethanolamine phosphate (R02052, EC 3.1.4.3). Catalysed by phospholipase C: DM78_1170, DM78_1330, DM78_3175, DM78_3682.
